# Sulfur cycle - Moschus berezovskii (Chinese forest musk deer)
KEGG pathway mbez01320
Organism: Moschus berezovskii (Chinese forest musk deer) (Eukaryotes > Animals > Mammals > Artiodactyla)
Projected from a reference pathway through KEGG orthologs, so not all of it need apply to this organism.
Class: Pathway map

Sulfur is one of the six most common chemical elements CHNOPS that constitute living organisms. This map shows a biogeochemical cycle of sulfur compounds and how different microorganisms are responsible for chemical transformations under different environments including atmospheric, hydrospheric and lithospheric environments. Details of chemical reactions and responsible enzymes are shown in map00920 for Sulfur metabolism. Here chemical transformations are represented by KEGG modules, including sulfur reduction from elemental sulfur to hydrogen sulfide by sulfur-reducing bacteria and archaea, sulfide oxidation from hydrogen sulfide to elemental sulfur by sulfur-oxidizing phototrophs, sulfur oxidataion from thiosulfate to sulfate by sulfur-oxidizing chemotrophs, dissimilatory sulfate reduction by sulfate-reducing bacteria and archaea, and assimilatory sulfate reduction by both prokaryotes and eukaryotes excluding animals.

## Reactions
- Sulfate => Adenylyl sulfate. ATP + Sulfate <=> Diphosphate + Adenylyl sulfate (R00529, EC 2.7.7.4). Catalysed by 3'-phosphoadenosine 5'-phosphosulfate synthase: PAPSS2 (129555576), PAPSS1 (129561820).
- Adenylyl sulfate => 3'-Phosphoadenylyl sulfate. ATP + Adenylyl sulfate <=> ADP + 3'-Phosphoadenylyl sulfate (R00509, EC 2.7.1.25). Catalysed by 3'-phosphoadenosine 5'-phosphosulfate synthase: PAPSS2, PAPSS1.
